One subsystem of Rhodosporidium toruloides-GEM_v1.3.0 (ranaabarghout/kinGEMs), a genome-scale metabolic model of Rhodotorula toruloides NP11: 20 reactions and 21 genes.
The model file names no subsystems; reactions are grouped by the subsystem or pathway that their identifiers have in BiGG, VMH, KEGG or MetaCyc, so a group may be only a fragment of its pathway.

reaction | equation | compartment | EC | gene rule | PMID
alpha,alpha-trehalase | H2O + trehalose => 2 D-glucose | vacuole | 3.2.1.28 | RHTO_00226 | -
alpha-glucosidase | H2O + maltose => 2 D-glucose | cytoplasm | 3.2.1.10, 3.2.1.20 | RHTO_00229 | -
hexokinase (D-glucose:ATP) | ATP + D-glucose => ADP + D-glucose 6-phosphate + H+ | cytoplasm | 2.7.1.1, 2.7.1.2 | RHTO_06072 or RHTO_06870 | -
alpha,alpha-trehalose-phosphate synthase (UDP-forming) | D-glucose 6-phosphate + UDP-D-glucose => alpha,alpha-trehalose 6-phosphate + H+ + UDP | cytoplasm | 2.4.1.15, 3.1.3.12 | RHTO_01529 or RHTO_06117 | -
trehalose-phosphatase | alpha,alpha-trehalose 6-phosphate + H2O => phosphate + trehalose | cytoplasm | 2.4.1.15, 3.1.3.12 | RHTO_01529 | -
alpha,alpha-trehalase | H2O + trehalose => 2 D-glucose | cytoplasm | 3.2.1.28 | RHTO_00226 | -
glucose-6-phosphate isomerase | D-glucose 6-phosphate => D-fructose 6-phosphate | cytoplasm | 5.3.1.9 | RHTO_04058 | -
phosphoglucomutase | D-glucose 6-phosphate => D-glucose 1-phosphate | cytoplasm | 5.4.2.2 | RHTO_07820 | -
UTP-glucose-1-phosphate uridylyltransferase | D-glucose 1-phosphate + H+ + UTP => diphosphate + UDP-D-glucose | cytoplasm | 2.7.7.9 | RHTO_06551 | -
1,3-beta-glucan synthase | UDP-D-glucose [cytoplasm] => (1->3)-beta-D-glucan [cell envelope] + H+ [cytoplasm] + UDP [cytoplasm] | several | 2.4.1.34 | RHTO_05280 | -
glycogen (starch) synthase | H2O + UDP-D-glucose => glycogen + H+ + UDP | cytoplasm | 2.4.1.11, 2.4.1.186 | RHTO_04065 and RHTO_05749 | -
glucan 1,4-alpha-glucosidase | glycogen + H2O => D-glucose | cytoplasm | 2.4.1.25, 3.2.1.33 | RHTO_05039 | -
glycogen phosphorylase | glycogen + phosphate => D-glucose 1-phosphate | cytoplasm | 2.4.1.1 | RHTO_01053 | -
exo-1,3-beta-glucan glucohydrase | (1->3)-beta-D-glucan + H2O => D-glucose | extracellular | 3.2.1.58, 3.2.1.6 | RHTO_01931 or RHTO_02076 | -
hexokinase (D-fructose:ATP) | ATP + D-fructose => ADP + D-fructose 6-phosphate + H+ | cytoplasm | 2.7.1.1 | RHTO_06072 or RHTO_06870 | -
hexokinase (D-mannose:ATP) | ATP + D-mannose => ADP + D-mannose 6-phosphate + H+ | cytoplasm | 2.7.1.1 | RHTO_06072 or RHTO_06870 | -
phosphopentomutase | alpha-D-ribose 1-phosphate(2-) => ribose-5-phosphate | cytoplasm | 5.4.2.2, 5.4.2.7 | RHTO_01766 or RHTO_07820 | -
sucrose hydrolyzing enxyme | H2O + sucrose => D-fructose + D-glucose | extracellular | 3.2.1.26 | RHTO_05421 | -
Isomaltose 6-alpha-D-glucanohydrolase | H2O + Isomaltose => D-glucose + alpha-D-Glucose | cytoplasm | 3.2.1.10 | RHTO_00229 | -
cellobiose glucohydrolase | cellobiose + H2O => 2 D-glucose | cytoplasm | 3.2.1.21 | RHTO_05581 or RHTO_05582 or RHTO_06637 | -

Subsystem: Starch and sucrose metabolism